One subsystem of 2702.95 (emmamglass/bacterialvaginosis_interactions), a genome-scale metabolic model of Gardnerella vaginalis: 12 reactions and 15 genes.
The model file names no subsystems; reactions are grouped by the subsystem or pathway that their identifiers have in BiGG, VMH, KEGG or MetaCyc, so a group may be only a fragment of its pathway.
The model names genes by KEGG entries, such as btp:D805_0468. These are probably homologs, not this organism's own genes.

- tetrahydrodipicolinate + NAD <-> Dihydrodipicolinate + NADH + H+ in the cytosol. (S)-2,3,4,5-tetrahydropyridine-2,6-dicarboxylate:NAD(P)+ oxidoreductase (EC 1.3.1.26), encoded by btp:D805_0468.
- NADP + tetrahydrodipicolinate <-> NADPH + H+ + Dihydrodipicolinate in the cytosol. (S)-2,3,4,5-tetrahydropyridine-2,6-dicarboxylate:NAD(P)+ oxidoreductase (EC 1.3.1.26), encoded by btp:D805_0468.
- N-Succinyl-L-2,6-diaminopimelate + H2O <-> Succinate + LL-2,6-Diaminopimelate in the cytosol. N-Succinyl-LL-2,6-diaminoheptanedioate amidohydrolase (EC 3.5.1.18), encoded by esi:Exig_2984 or bbp:BBPR_0249 or smn:SMA_1759.
- LL-2,6-Diaminopimelate <-> meso-2,6-Diaminopimelate in the cytosol. DAPE (EC 5.1.1.7), encoded by btp:D805_0533.
- H+ + meso-2,6-Diaminopimelate -> L-Lysine + CO2 in the cytosol. DAP-decarboxylase (EC 4.1.1.20), encoded by blo:BL1273.
- H2O + NADP + meso-2,6-Diaminopimelate <-> L-2-Amino-6-oxopimelate + NADPH + NH3 + H+ in the cytosol. meso-2,6-diaminoheptanedioate:NADP+ oxidoreductase (deaminating) (EC 1.4.1.16), encoded by tbw:NCTC13354_00986.
- UDP-N-acetylmuramoyl-L-alanyl-D-glutamate + ATP + meso-2,6-Diaminopimelate -> UDP-N-acetylmuramoyl-L-alanyl-D-gamma-glutamyl-meso-2-6-diaminopimelate + ADP + Phosphate + H+ in the cytosol. Udp-N-Acetylmuramoyl-L-Alanyl-D-Glutamate:(L)-Meso-2,6-Diaminoheptanedioate Gamma-Ligase (Adp-Forming) (EC 6.3.2.13), encoded by bka:AH68_07330.
- UDP-N-acetylmuramoyl-L-alanyl-D-gamma-glutamyl-meso-2-6-diaminopimelate + ATP + Ala-Ala <-> UDP-N-acetylmuramoyl-L-alanyl-D-glutamyl-6-carboxy-L-lysyl-D-alanyl- D-alanine + ADP + Phosphate + H+ in the cytosol. UDP-N-acetylmuramoyl-L-alanyl-D-glutamyl-meso-2,6-diaminopimeloyl-D-alanyl-D-alanine synthetase (EC 6.3.2.10, 6.3.2.15), encoded by pdo:PSDT_0634 or slac:SKTS_14590.
- L-2-Aminoadipate + 2-Oxoglutarate <-> 2-Oxoadipate + L-Glutamate in the cytosol. 2-Aminoadipic Aminotransferase (EC 2.6.1.39), encoded by bast:BAST_1683 or dor:Desor_4581.
- 2-Oxoglutarate + N-Succinyl-L-2,6-diaminopimelate <-> N-Succinyl-L-2-amino-6-oxopimelate + L-Glutamate in the cytosol. N-Succinyl-L-2,6-Diaminoheptanedioate:2-Oxoglutarate Amino-Transferase (EC 2.6.1.17), encoded by bado:BBMN23_1061.
- N-acetyl-LL-2,6-diaminopimelate + 2-Oxoglutarate <-> L-2-Acetamido-6-oxopimelate + L-Glutamate in the cytosol. Acetyl-L,L-diaminopimelate aminotransferase (EC 2.6.1.-), encoded by btp:D805_0525.
- H2O + Succinyl-CoA + tetrahydrodipicolinate <-> N-Succinyl-L-2-amino-6-oxopimelate + CoA in the cytosol. Succinyl-Coa:2,3,4,5-Tetrahydropyridine-2,6-Dicarboxylate N-Succinyltransferase (EC 2.3.1.117), encoded by bla:BLA_1073.

Genes: btp:D805_0468, esi:Exig_2984, bbp:BBPR_0249, smn:SMA_1759, bast:BAST_1683, dor:Desor_4581, bado:BBMN23_1061, btp:D805_0533, blo:BL1273, pdo:PSDT_0634, slac:SKTS_14590, tbw:NCTC13354_00986, bla:BLA_1073, bka:AH68_07330, btp:D805_0525

Subsystem: Lysine biosynthesis